Path2Models BMID000000140417: Streptomycin biosynthesis
Organism: Oceanithermus profundus (strain DSM 14977 / NBRC 100410 / VKM B-2274 / 506)
4 reactions and 5 genes.
The model assigns no subsystems; reactions are grouped by the KEGG pathway of their KEGG reaction, so a group may be only a fragment of its pathway. Arrows are two-way because the pipeline did not curate directions.

1. ATP:D-glucose 6-phosphotransferase, EC 2.7.1.1, 2.7.1.2
   H(+) + beta-D-glucose 6-phosphate(2-) + ADP ⇌ ATP + D-glucopyranose  (intracellular)
   Genes: Ocepr_1700

2. dTTP:alpha-D-glucose-1-phosphate thymidylyltransferase, EC 2.7.7.24, 2.7.7.33
   H(+) + diphosphate(3-) + dTDP-alpha-D-glucose ⇌ H(+) + dTTP(3-) + alpha-D-glucose 1-phosphate(2-)  (intracellular)
   Genes: Ocepr_2159 or MetaCyc_GH5I_2211_MONOMER

3. 1D-myo-inositol-3-phosphate lyase (isomerizing), EC 5.5.1.4
   beta-D-glucose 6-phosphate(2-) ⇌ 1D-myo-inositol 3-phosphate(2-)  (intracellular)

4. 1D-myo-Inositol 3-phosphate phosphohydrolase, EC 3.1.3.25
   H2O + 1D-myo-inositol 3-phosphate(2-) ⇌ myo-inositol + phosphate  (intracellular)
   Genes: Ocepr_0894 or MetaCyc_GH5I_909_MONOMER